One subsystem of SRR9222102.asm1 (Gibbons-Lab/2021_microbiome_course_data), a genome-scale metabolic model of an organism or community that the file does not name: 15 reactions and 27 genes.
The model file names no subsystems; reactions are grouped by the subsystem or pathway that their identifiers have in BiGG, VMH, KEGG or MetaCyc, so a group may be only a fragment of its pathway.

- Acetate + ATP ⇌ Acetyl phosphate + ADP in the cytosol. Acetate kinase (EC 2.7.2.1, 2.7.2.15), encoded by k141_75_5.
- Acetyl-CoA + Phosphate ⇌ Acetyl phosphate + CoA in the cytosol. Phosphotransacetylase (EC 2.3.1.8), encoded by k141_12_57 or k141_42_8 or k141_59_15.
- Hydroxy ethyl Thiamin diphosphate + Lipoamide ⇌ S-Acetyldihydrolipoamide + Thiamine diphosphate in the cytosol. 2-alpha-Hydroxyethylthiamine diphosphate lipoamide, encoded by k141_51_148.
- Ethanol + NAD+ ⇌ Acetaldehyde + H+ + NADH in the cytosol. Alcohol dehydrogenase (ethanol) (EC 1.1.1.1, 1.1.1.71), encoded by k141_2_70 or k141_37_60 or k141_72_243.
- Acetaldehyde + CoA + NAD+ ⇌ Acetyl-CoA + H+ + NADH in the cytosol. Acetaldehyde dehydrogenase (acetylating) (EC 1.2.1.10), encoded by k141_2_70 or k141_37_60 or k141_72_243.
- 2 Ferricytochrome c C42H52FeN8O6S2 + L-Lactate → 2 Ferrocytochrome c C42H53FeN8O6S2 + Pyruvate in the cytosol. L LACD, encoded by k141_51_17.
- D-Lactate + NAD+ ⇌ H+ + NADH + Pyruvate in the cytosol. D-lactate dehydrogenase (EC 1.1.1.28), encoded by k141_72_1.
- CoA + Pyruvate → Acetyl-CoA + Formate in the cytosol. Pyruvate formate lyase (EC 2.3.1.54), encoded by k141_51_2 or k141_51_46 or (k141_12_84 and k141_60_62) or (k141_51_2 and k141_51_3) or (k141_51_2 and k141_51_47) or (k141_51_2 and k141_60_62) or (k141_51_46 and k141_51_47) or (k141_51_47 and k141_72_423) or (k141_51_2 and k141_51_46 and k141_51_47) or (k141_51_46 and k141_51_47 and k141_72_423).
- CoA + Flavodoxin (oxidized) - obsolete + H+ + Pyruvate → Acetyl-CoA + CO2 + Flavodoxin (reduced) - obsolete in the cytosol. Pyruvate flavodoxin oxidoreductase (EC 1.2.7.-, 1.2.7.1), encoded by k141_68_32.
- L-Lactate ⇌ D-Lactate in the cytosol. Lactate racemase (EC 5.1.2.1), encoded by k141_12_19 or k141_77_46.
- ATP [cytosol] + H2O [cytosol] + Sodium [cytosol] → ADP [cytosol] + H+ [cytosol] + Sodium [extracellular space] + Phosphate [cytosol]. Sodium transport out via ABC system (EC 3.6.3.15, 3.6.3.7), encoded by k141_72_179 or (k141_47_65 and k141_47_66).
- H+ + Oxaloacetate → CO2 + Pyruvate in the cytosol. Oxaloacetate decarboxylase (EC 1.1.1.38, 1.1.1.40, 4.1.1.3), encoded by k141_12_57.
- H2O + Methylglyoxal + NAD+ → 2 H+ + NADH + Pyruvate in the cytosol. PANO, encoded by k141_47_80.
- Reduced glutathione + H+ + Methylglyoxal → S-lactoyl-glutathione in the cytosol. MLG, encoded by k141_21_78 or k141_21_81.
- H2O + S-lactoyl-glutathione → Reduced glutathione + 2 H+ + D-Lactate in the cytosol. SLGH, encoded by k141_72_148.

Genes: k141_2_70, k141_37_60, k141_72_243, k141_75_5, k141_51_148, k141_72_1, k141_51_17, k141_12_19, k141_77_46, k141_21_78, k141_21_81, k141_72_179, k141_47_65, k141_47_66, k141_12_57, k141_47_80, k141_51_2, k141_51_46, k141_12_84, k141_60_62, k141_51_3, k141_51_47, k141_72_423, k141_68_32, k141_42_8, k141_59_15, k141_72_148

Subsystem: Pyruvate metabolism